# Cardiolipin Biosynthesis CL(i-13:0/i-22:0/a-25:0/i-24:0) (SMP0060287, PW061237)

Organism: Homo sapiens
Category: Disease

## Description
Cardiolipin (CL) is an important component of the inner mitochondrial membrane where it constitutes about 20% of the total lipid composition. It is essential for the optimal function of numerous enzymes that are involved in mitochondrial energy metabolism. (Wikipedia) Cardiolipin biosynthesis occurs mainly in the mitochondria, but there also exists an alternative synthesis route for CDP-diacylglycerol that takes place in the endoplasmic reticulum. This second route may supplement this pathway. All membrane-localized enzymes are coloured dark green in the image. First, dihydroxyacetone phosphate (or glycerone phosphate) from glycolysis is used by the cytosolic enzyme glycerol-3-phosphate dehydrogenase [NAD(+)] to synthesize sn-glycerol 3-phosphate. Second, the mitochondrial outer membrane enzyme glycerol-3-phosphate acyltransferase esterifies an acyl-group to the sn-1 position of sn-glycerol 3-phosphate to form 1-acyl-sn-glycerol 3-phosphate (lysophosphatidic acid or LPA). Third, the enzyme 1-acyl-sn-glycerol-3-phosphate acyltransferase converts LPA into phosphatidic acid (PA or 1,2-diacyl-sn-glycerol 3-phosphate) by esterifying an acyl-group to the sn-2 position of the glycerol backbone. PA is then transferred to the inner mitochondrial membrane to continue cardiolipin synthesis. Fourth, magnesium-dependent phosphatidate cytidylyltransferase catalyzes the conversion of PA into CDP-diacylglycerol. Fifth, CDP-diacylglycerol--glycerol-3-phosphate 3-phosphatidyltransferase synthesizes phosphatidylglycerophosphate (PGP). Sixth, phosphatidylglycerophosphatase and protein-tyrosine phosphatase dephosphorylates PGP to form phosphatidylglycerol (PG). Last, cardiolipin synthase catalyzes the synthesis of cardiolipin by transferring a phosphatidyl group from a second CDP-diacylglycerol to PG. It requires a divalent metal cation cofactor. Newly synthesized cardiolipins undergo remodeling, a process carried out by the enzyme tafazzin. A mutated tafazzin gene disrupts this post-synthetic remodeling and causes Barth syndrome (BTHS), an X-linked human disease (PMID: 16973164). BTHS patients seem to lack acyl specificity and consequently, many potential cardiolipin species can exist (PMID: 16226238).

## Reactions
1. NADH + Dihydroxyacetone phosphate + Hydrogen Ion => NAD + Glycerol 3-phosphate; catalyst: Glycerol-3-phosphate dehydrogenase [NAD(+)], cytoplasmic (GPD1)
2. Isotridecanoyl-CoA + Glycerol 3-phosphate => Coenzyme A + LPA(i-13:0/0:0); catalyst: Glycerol-3-phosphate acyltransferase 1, mitochondrial (GPAM)
3. LPA(i-13:0/0:0) + Isodocosanoyl-CoA => Coenzyme A + PA(i-13:0/i-22:0); catalyst: 1-acyl-sn-glycerol-3-phosphate acyltransferase epsilon (AGPAT5)
4. Cytidine triphosphate + PA(i-13:0/i-22:0) => CDP-DG(i-13:0/i-22:0) + Pyrophosphate; catalyst: Phosphatidate cytidylyltransferase 2 (CDS2); EC 2.7.7.41
5. CDP-DG(i-13:0/i-22:0) + Glycerol 3-phosphate => Cytidine monophosphate + PGP(i-13:0/i-22:0); catalyst: CDP-diacylglycerol--glycerol-3-phosphate 3-phosphatidyltransferase, mitochondrial (PGS1); EC 2.7.8.5
6. Water + PGP(i-13:0/i-22:0) => PG(i-13:0/i-22:0) + Phosphate; catalyst: Phosphatidylglycerophosphatase and protein-tyrosine phosphatase 1 (PTPMT1)
7. CDP-DG(a-25:0/i-24:0) + PG(i-13:0/i-22:0) => Cytidine monophosphate + CL(i-13:0/i-22:0/a-25:0/i-24:0); catalyst: Cardiolipin synthase (CRLS1)

## Linked pathways
Glycolysis via Dihydroxyacetone phosphate

## Proteins
Phosphatidate cytidylyltransferase 2 (CDS2, O95674); Cardiolipin synthase (CRLS1, Q9UJA2); CDP-diacylglycerol--glycerol-3-phosphate 3-phosphatidyltransferase, mitochondrial (PGS1, Q32NB8); Glycerol-3-phosphate acyltransferase 1, mitochondrial (GPAM, Q9HCL2); Glycerol-3-phosphate dehydrogenase [NAD(+)], cytoplasmic (GPD1, P21695); Phosphatidylglycerophosphatase and protein-tyrosine phosphatase 1 (PTPMT1, Q8WUK0); 1-acyl-sn-glycerol-3-phosphate acyltransferase epsilon (AGPAT5, Q9NUQ2)

## Metabolites
CDP-DG(a-25:0/i-24:0); CDP-DG(i-13:0/i-22:0); CL(i-13:0/i-22:0/a-25:0/i-24:0); Coenzyme A; Cytidine monophosphate; Cytidine triphosphate; Dihydroxyacetone phosphate; Glycerol 3-phosphate; Hydrogen Ion; Isodocosanoyl-CoA; Isotridecanoyl-CoA; LPA(i-13:0/0:0); NAD; NADH; PA(i-13:0/i-22:0); PG(i-13:0/i-22:0); PGP(i-13:0/i-22:0); Phosphate; Pyrophosphate; Water

## References
PMID 16678169, PMID 21173190, PMID 22409430, PMID 18238778, PMID 16460752, PMID 24549054, PMID 7772607, PMID 14702039, PMID 17974005